1496.2546.PATRIC.KEGGprot.bhi (csbl/cdifficile_diet_interactions): D-Arginine and D-ornithine metabolism
Organism: an organism or community that the file does not name
4 reactions and 4 genes.
The model file names no subsystems; reactions are grouped by the subsystem or pathway that their identifiers have in BiGG, VMH, KEGG or MetaCyc, so a group may be only a fragment of its pathway.
The model names genes by KEGG entries, such as cdc:CD196_0405. These are probably homologs, not this organism's own genes.

- Ornithine <=> D-Ornithine in the cytosol. Ornithine Racemase (EC 5.1.1.10, 5.1.1.12, 5.1.1.9), encoded by cdc:CD196_0405.
- D-Ornithine <=> 2,4-Diaminopentanoate in the cytosol. D-Ornithine 4,5-aminomutase (EC 5.4.3.5), encoded by cdc:CD196_0403 or cdc:CD196_0402.
- H2O + NADP + 2,4-Diaminopentanoate <=> 2-Amino-4-oxopentanoate + NADPH + NH3 + H+ in the cytosol. D-Threo-2,4-Diaminopentanoate:Nadp+ Oxidoreductase(Deaminating) (EC 1.4.1.12), encoded by cdc:CD196_0399.
- H2O + NAD + 2,4-Diaminopentanoate <=> NADH + NH3 + H+ + 2-Amino-4-oxopentanoate in the cytosol. D-threo-2,4-diaminopentanoate:NAD+ oxidoreductase (deaminating) (EC 1.4.1.12), encoded by cdc:CD196_0399.